Phenylalanine metabolism in Escherichia coli KTE148
Subsystem of AGORA2 Escherichia coli KTE148, a genome-scale metabolic model of Escherichia coli KTE148, version 2.01. It holds 29 reactions and 31 genes.

reaction | equation | compartment | EC | gene rule | PMID
3HCINNMH: 3-hydroxycinnamate hydroxylase | 3-hydroxycinnamic acid + H+ + NADH + O2 → 2,3-dihydroxicinnamic acid + H2O + NAD+ | cytosol | 1.14.13.- | WK7_RS22295 | -
DHCINDO: 2,3-dihydroxycinnamate 1,2-dioxygenase | 2,3-dihydroxicinnamic acid + O2 → H+ + 2-hydroxy-6-ketononatrienedioate | cytosol | 1.13.11.16 | WK7_RS22290 | -
HKNTDH: 2-hydroxy-6-ketononotrienedioate hydrolase | H2O + 2-hydroxy-6-ketononatrienedioate → Fumarate + H+ + 2-Oxopent-4-enoate | cytosol | 3.7.1.14 | WK7_RS22285 | -
OP4ENH: 2-oxopent-4-enoate hydratase | H2O + 2-Oxopent-4-enoate → 4-Hydroxy-2-oxopentanoate | cytosol | 4.2.1.80 | WK7_RS22280 or WP_000160712.1 | -
HOPNTAL: 4-hydroxy-2-oxopentanoate aldolase | 4-Hydroxy-2-oxopentanoate → Acetaldehyde + Pyruvate | cytosol | 4.1.3.39 | (WP_001013509.1 or WK7_RS22270) or (WP_001013509.1 or WK7_RS22270) | -
3HPPPNH: 3-(3-hydroxy-phenyl)propionate hydroxylase | 3-(3-hydroxy-phenyl)propionate + H+ + NADH + O2 → 3-(2,3-Dihydroxyphenyl)propanoate + H2O + NAD+ | cytosol | 1.14.13.- | WK7_RS22295 | -
HPPPNDO: 2,3-dihydroxypheylpropionate 1,2-dioxygenase | 3-(2,3-Dihydroxyphenyl)propanoate + O2 → H+ + 2-Hydroxy-6-oxonona-2,4-diene-1,9-dioate | cytosol | 1.13.11.16 | WK7_RS22290 | -
HKNDDH: 2-hydroxy-6-ketonona-2,4-dienedioic acid hydrolase | H2O + 2-Hydroxy-6-oxonona-2,4-diene-1,9-dioate → H+ + 2-Oxopent-4-enoate + Succinate | cytosol | 3.7.1.- | WK7_RS22285 | -
DDPA: 3-deoxy-D-arabino-heptulosonate 7-phosphate synthetase | D-Erythrose 4-phosphate + H2O + Phosphoenolpyruvate → 2-Dehydro-3-deoxy-D-arabino-heptonate 7-phosphate + phosphate | cytosol | 4.1.2.15 | (WK7_RS15530 or WK7_RS20430 or WK7_RS10855) and unknown genes | -
DHQS: 3-dehydroquinate synthase | 2-Dehydro-3-deoxy-D-arabino-heptonate 7-phosphate → 3-Dehydroquinate + phosphate | cytosol | 4.2.3.4 | WK7_RS06980 or WP_000439853.1 | -
DHQTi: 3-dehydroquinate dehydratase, irreversible | 3-Dehydroquinate → 3-Dehydroshikimate + H2O | cytosol | 4.2.1.10 | WK7_RS15585 | -
SHK3Dr: shikimate dehydrogenase | 3-Dehydroshikimate + H+ + NADPH ⇌ NADP+ + Shikimate | cytosol | 1.1.1.25 | WK7_RS07500 or WK7_RS15590 or WP_000451255.1 or WP_000383469.1 | -
SHK3OR: shikimate:NAD+ 3-oxidoreductase | NAD+ + Shikimate ⇌ 3-Dehydroshikimate + H+ + NADH | cytosol | - | WP_000383469.1 | -
SHKK: shikimate kinase | ATP + Shikimate → ADP + H+ + Shikimate 5-phosphate | cytosol | 2.7.1.71 | 1169391.3.3605_1.peg | -
PSCVT: 3-phosphoshikimate 1-carboxyvinyltransferase | Phosphoenolpyruvate + Shikimate 5-phosphate ⇌ 5-O-(1-Carboxyvinyl)-3-phosphoshikimate + phosphate | cytosol | 2.5.1.19 | 1169391.3.922_6.peg | -
CHORS: chorismate synthase | 5-O-(1-Carboxyvinyl)-3-phosphoshikimate → chorismate + phosphate | cytosol | 4.2.3.5 | 1169391.3.2566_9.peg | -
CHORM: chorismate mutase | chorismate → Prephenate | cytosol | 5.4.99.5 | 1169391.3.2790_10_13.peg or 1169391.3.2791_10_23.peg or 1169391.3.485_10.peg | -
LAGAT: L-arogenate aminotransferase | L-Arogenate + 2-Oxoglutarate ⇌ L-glutamate + Prephenate | cytosol | - | WP_032143431.1 or WK7_RS08450 | -
PHETA1: Phenylalanine Transaminase | 2-Oxoglutarate + L-phenylalanine ⇌ L-glutamate + keto-phenylpyruvate | cytosol | 2.6.1.1, 2.6.1.42, 2.6.1.5, 2.6.1.57, 2.6.1.58, 2.6.1.9 | 1169391.3.2246_20.peg or 1169391.3.4337_16.peg or 1169391.3.942_16_21.peg or 1169391.3.942_16_21.peg | -
PPOR: Phenylpyruvate:Oxygen Oxidoreductase (Hydroxylating, Decarboxylating) | O2 + keto-phenylpyruvate → 2-Hydroxyphenylacetate + CO2 | cytosol | 1.13.11.27 | WK7_RS02405 or WK7_RS02405 | -
LARGNAT: L-arogenate:2-oxoglutarate aminotransferase | L-Arogenate + Oxaloacetate ⇌ L-aspartate + Prephenate | cytosol | 2.6.1.57 | 1169391.3.2246_20.peg or 1169391.3.4337_16.peg or 1169391.3.942_16_21.peg or 1169391.3.942_16_21.peg | -
PPNDH: prephenate dehydratase | H+ + Prephenate → CO2 + H2O + keto-phenylpyruvate | cytosol | 4.2.1.51 | 1169391.3.2790_10_13.peg | -
QUI3OR: L-quinate:NADP+ 3-oxidoreductase | NADP+ + Quinate ⇌ 3-Dehydroquinate + H+ + NADPH | cytosol | - | WP_000383469.1 | -
QUI5OR: Quinate:NAD+ 5-oxidoreductase | NAD+ + Quinate ⇌ 3-Dehydroquinate + H+ + NADH | cytosol | - | WP_000383469.1 | -
MELTOX: Melilotate 3-monooxygenase | H+ + Melilotate + NADH + O2 → 3-(2,3-Dihydroxyphenyl)propanoate + H2O + NAD+ | cytosol | 1.14.13.4 | WK7_RS22295 | -
PACCOAL: Phenylacetate Coenzyme A Ligase | ATP + CoA + phenylacetate → AMP + phenylacetyl-CoA(4-) + Diphosphate | cytosol | 6.2.1.30 | - | -
PHACOAO: predicted multicomponent oxygenase/reductase subunit for phenylacetic acid degradation | H2O + O2 + phenylacetyl-CoA(4-) → cis-dihydrodiol derivative of phenylacetyl-CoA | cytosol | 1.14.13.149 | - | -
KACOAT2: Beta-ketoadipyl-CoA thiolase | CoA + cis-dihydrodiol derivative of phenylacetyl-CoA + H2O → Acetyl-CoA + 3-hydroxyadipyl-CoA | cytosol | 2.3.1.16 | - | -
PHYCBOXL: L-Phenylalanine Carboxy-Lyase | H+ + L-phenylalanine → CO2 + 2-phenylethanamine | cytosol | 4.1.1.28, 4.1.1.53 | WK7_RS03990 or WP_001005578.1 | -

Genes: WK7_RS22295, 1169391.3.2790_10_13.peg, 1169391.3.2791_10_23.peg, 1169391.3.485_10.peg, 1169391.3.2566_9.peg, WK7_RS15530, WK7_RS20430, WK7_RS10855, WK7_RS22290, WK7_RS06980, WP_000439853.1, WK7_RS15585, WK7_RS22285, WP_001013509.1, WK7_RS22270, WP_032143431.1, WK7_RS08450, 1169391.3.2246_20.peg, 1169391.3.4337_16.peg, 1169391.3.942_16_21.peg, WK7_RS22280, WP_000160712.1, WK7_RS03990, WP_001005578.1, WK7_RS02405, 1169391.3.922_6.peg, WP_000383469.1, WK7_RS07500, WK7_RS15590, WP_000451255.1, 1169391.3.3605_1.peg